Cardiolipin Biosynthesis CL(22:5(7Z,10Z,13Z,16Z,19Z)/18:1(11Z)/22:6(4Z,7Z,10Z,13Z,16Z,19Z)/22:5(7Z,10Z,13Z,16Z,19Z)) (SMP0030089, PW030967)

Organism: Homo sapiens
Category: Metabolite Pathway / Metabolic

Description:
Cardiolipin (CL) is an important component of the inner mitochondrial membrane where it constitutes about 20% of the total lipid composition. It is essential for the optimal function of numerous enzymes that are involved in mitochondrial energy metabolism. (Wikipedia) Cardiolipin biosynthesis occurs mainly in the mitochondria, but there also exists an alternative synthesis route for CDP-diacylglycerol that takes place in the endoplasmic reticulum. This second route may supplement this pathway. All membrane-localized enzymes are coloured dark green in the image. First, dihydroxyacetone phosphate (or glycerone phosphate) from glycolysis is used by the cytosolic enzyme glycerol-3-phosphate dehydrogenase [NAD(+)] to synthesize sn-glycerol 3-phosphate. Second, the mitochondrial outer membrane enzyme glycerol-3-phosphate acyltransferase esterifies an acyl-group to the sn-1 position of sn-glycerol 3-phosphate to form 1-acyl-sn-glycerol 3-phosphate (lysophosphatidic acid or LPA). Third, the enzyme 1-acyl-sn-glycerol-3-phosphate acyltransferase converts LPA into phosphatidic acid (PA or 1,2-diacyl-sn-glycerol 3-phosphate) by esterifying an acyl-group to the sn-2 position of the glycerol backbone. PA is then transferred to the inner mitochondrial membrane to continue cardiolipin synthesis. Fourth, magnesium-dependent phosphatidate cytidylyltransferase catalyzes the conversion of PA into CDP-diacylglycerol. Fifth, CDP-diacylglycerol--glycerol-3-phosphate 3-phosphatidyltransferase synthesizes phosphatidylglycerophosphate (PGP). Sixth, phosphatidylglycerophosphatase and protein-tyrosine phosphatase dephosphorylates PGP to form phosphatidylglycerol (PG). Last, cardiolipin synthase catalyzes the synthesis of cardiolipin by transferring a phosphatidyl group from a second CDP-diacylglycerol to PG. It requires a divalent metal cation cofactor.

Steps:
1. NADH + Dihydroxyacetone phosphate + Hydrogen Ion => NAD + Glycerol 3-phosphate; enzyme: Glycerol-3-phosphate dehydrogenase [NAD(+)], cytoplasmic (GPD1)
2. Clupanodonoyl-CoA + Glycerol 3-phosphate => Coenzyme A + LPA(22:5(7Z,10Z,13Z,16Z,19Z)/0:0); enzyme: Glycerol-3-phosphate acyltransferase 1, mitochondrial (GPAM)
3. LPA(22:5(7Z,10Z,13Z,16Z,19Z)/0:0) + cis-Vaccenoyl-CoA => Coenzyme A + PA(22:5(7Z,10Z,13Z,16Z,19Z)/18:1(11Z)); enzyme: 1-acyl-sn-glycerol-3-phosphate acyltransferase epsilon (AGPAT5)
4. Cytidine triphosphate + PA(22:5(7Z,10Z,13Z,16Z,19Z)/18:1(11Z)) => CDP-DG(22:5(7Z,10Z,13Z,16Z,19Z)/18:1(11Z)) + Pyrophosphate; enzyme: Phosphatidate cytidylyltransferase 2 (CDS2); EC 2.7.7.41
5. CDP-DG(22:5(7Z,10Z,13Z,16Z,19Z)/18:1(11Z)) + Glycerol 3-phosphate => Cytidine monophosphate + PGP(22:5(7Z,10Z,13Z,16Z,19Z)/18:1(11Z)); enzyme: CDP-diacylglycerol--glycerol-3-phosphate 3-phosphatidyltransferase, mitochondrial (PGS1); EC 2.7.8.5
6. PGP(22:5(7Z,10Z,13Z,16Z,19Z)/18:1(11Z)) + Water => PG(22:5(7Z,10Z,13Z,16Z,19Z)/18:1(11Z)) + Phosphate; enzyme: Phosphatidylglycerophosphatase and protein-tyrosine phosphatase 1 (PTPMT1)
7. PG(22:5(7Z,10Z,13Z,16Z,19Z)/18:1(11Z)) + CDP-DG(22:6(4Z,7Z,10Z,13Z,16Z,19Z)/22:5(7Z,10Z,13Z,16Z,19Z)) => Cytidine monophosphate + CL(22:5(7Z,10Z,13Z,16Z,19Z)/18:1(11Z)/22:6(4Z,7Z,10Z,13Z,16Z,19Z)/22:5(7Z,10Z,13Z,16Z,19Z)); enzyme: Cardiolipin synthase (CRLS1)

Linked pathways:
Glycolysis via Dihydroxyacetone phosphate

Proteins:
Phosphatidate cytidylyltransferase 2 (CDS2, O95674); Cardiolipin synthase (CRLS1, Q9UJA2); CDP-diacylglycerol--glycerol-3-phosphate 3-phosphatidyltransferase, mitochondrial (PGS1, Q32NB8); Glycerol-3-phosphate acyltransferase 1, mitochondrial (GPAM, Q9HCL2); Glycerol-3-phosphate dehydrogenase [NAD(+)], cytoplasmic (GPD1, P21695); Phosphatidylglycerophosphatase and protein-tyrosine phosphatase 1 (PTPMT1, Q8WUK0); 1-acyl-sn-glycerol-3-phosphate acyltransferase epsilon (AGPAT5, Q9NUQ2)

Metabolites:
CDP-DG(22:5(7Z,10Z,13Z,16Z,19Z)/18:1(11Z)); CDP-DG(22:6(4Z,7Z,10Z,13Z,16Z,19Z)/22:5(7Z,10Z,13Z,16Z,19Z)); CL(22:5(7Z,10Z,13Z,16Z,19Z)/18:1(11Z)/22:6(4Z,7Z,10Z,13Z,16Z,19Z)/22:5(7Z,10Z,13Z,16Z,19Z)); Clupanodonoyl-CoA; Coenzyme A; Cytidine monophosphate; Cytidine triphosphate; Dihydroxyacetone phosphate; Glycerol 3-phosphate; Hydrogen Ion; LPA(22:5(7Z,10Z,13Z,16Z,19Z)/0:0); NAD; NADH; PA(22:5(7Z,10Z,13Z,16Z,19Z)/18:1(11Z)); PG(22:5(7Z,10Z,13Z,16Z,19Z)/18:1(11Z)); PGP(22:5(7Z,10Z,13Z,16Z,19Z)/18:1(11Z)); Phosphate; Pyrophosphate; Water; cis-Vaccenoyl-CoA

References:
PMID 16678169, PMID 21173190, PMID 22409430, PMID 18238778, PMID 16460752, PMID 24549054, PMID 7772607, PMID 14702039, PMID 17974005